One subsystem of The Consensus Genome-Scale Metabolic Model of Yeast (hongzhonglu/digital_cell_course), a genome-scale metabolic model of Saccharomyces cerevisiae S288C: 10 reactions and 6 genes.

- 2 H2O + TDP -> H+ + 2 phosphate + thiamine in the extracellular. thiamin diphosphatase (EC 3.1.3.2), encoded by PHO3. MetaNetX MNXR138860. MetaNetX ID curated (PR #220)
- H2O + TMP -> phosphate + thiamine in the extracellular. thiamin phosphatase (EC 3.1.3.2), encoded by PHO3. KEGG R02135; MetaNetX MNXR104823.
- 5'-phosphoribosyl-5-aminoimidazole -> 4-amino-5-hydroxymethyl-2-methylpyrimidine + glycolaldehyde + H+ + phosphate in the cytoplasm. 4-amino-5-hydroxymethyl-2-methylpyrimidine synthetase, encoded by THI5. MetaNetX MNXR95632. model.S(601,2491) curated (PR #222)
- 4-amino-5-hydroxymethyl-2-methylpyrimidine + ATP -> 4-amino-2-methyl-5-phosphomethylpyrimidine + ADP + H+ in the cytoplasm. hydroxymethylpyrimidine kinase (ATP) (EC 2.7.1.49, 2.7.4.7), encoded by THI20 or THI21 or THI22. KEGG R03471; MetaNetX MNXR100664.
- 4-amino-2-methyl-5-phosphomethylpyrimidine + ATP -> 4-amino-2-methyl-5-diphosphomethylpyrimidine + ADP in the cytoplasm. phosphomethylpyrimidine kinase (EC 2.7.1.49, 2.7.4.7), encoded by THI20 or THI21 or THI22. PMID 10383756. KEGG R04509; MetaNetX MNXR103045.
- 4-amino-2-methyl-5-diphosphomethylpyrimidine + 4-methyl-5-(2-phosphonooxyethyl)thiazole + H+ -> diphosphate + TMP in the cytoplasm. thiamine-phosphate diphosphorylase (EC 2.5.1.3, 2.7.1.50), encoded by THI6. KEGG R03223; MetaNetX MNXR104908.
- ATP + TMP -> ADP + TDP in the cytoplasm. thiamine-phosphate kinase, no gene assigned. KEGG R00617; MetaNetX MNXR104907.
- H2O + thiamine -> 4-amino-5-hydroxymethyl-2-methylpyrimidine + 5-(2-hydroxyethyl)-4-methylthiazole + H+ in the cytoplasm. thiaminase, no gene assigned. KEGG R02133; MetaNetX MNXR104901.
- H+ + L-cysteine + L-glycine + O-acetyl-L-homoserine + ribose-5-phosphate -> 4-methyl-5-(2-phosphonooxyethyl)thiazole + acetate + ammonium + CO2 + gamma-aminobutyrate + 3 H2O + pyruvate in the cytoplasm. thiazole phosphate synthesis (ribose 5-phosphate), no gene assigned. MetaNetX MNXR104860.
- D-xylulose 5-phosphate + H+ + L-cysteine + L-glycine + O-acetyl-L-homoserine -> 4-methyl-5-(2-phosphonooxyethyl)thiazole + acetate + ammonium + CO2 + gamma-aminobutyrate + 3 H2O + pyruvate in the cytoplasm. thiazole phosphate synthesis (xylulose 5-phosphate), no gene assigned. MetaNetX MNXR104859.

Genes: THI20, THI21, THI22, PHO3, THI6, THI5

Subsystem: Thiamine metabolism